One subsystem of output_orthofinder_from_LF82 (PaulineGHG/aucomana), a genome-scale metabolic model of an organism or community that the file does not name: 3 reactions and 17 genes.

reaction | equation | compartment | EC | gene rule | PMID
inorganic polyphosphate/ATP-Nad kinase | NAD+ + ATP → H+ + NADP+ + ADP | cytosol | - | ECIAI1_2736 | -
NadH-quinone oxidoreductase | 5 H+ [cytosol] + a ubiquinone [cytosol] + NADH [cytosol] ⇌ 4 H+ [extracellular] + NAD+ [cytosol] + an ubiquinol [cytosol] | several | - | (ECIAI1_2353) or (ECIAI1_2360) or (ECIAI1_2357) or (ECIAI1_2352) or (ECIAI1_2362) or (ECIAI1_2358) or (ECIAI1_2354) or (ECIAI1_2350) or (ECIAI1_2359) or (ECIAI1_2351) or (ECIAI1_2356) or (ECIAI1_2355) or (ECIAI1_2361) | -
Soluble pyridine nucleotide transhydrogenase | NAD+ + NADPH ⇌ NADP+ + NADH | cytosol | - | (ECIAI1_1652) or (ECIAI1_1653) or (ECIAI1_4172) | -

Subsystem: NAD(P)/NADPH interconversion